staphylopine biosynthesis in an organism or community that the file does not name
Subsystem of GCA_042849935.1 (dienerlab/2026_strain_course), a genome-scale metabolic model of an organism or community that the file does not name. It holds 5 reactions and 7 genes.

- L-Glutamine <=> D-Glutamine in the cytosol. glutamine racemase (EC 5.1.1.10, 5.1.1.1), encoded by BAABZL010000001_1_2180 or BAABZL010000001_1_2343 or BAABZL010000001_1_3179 or BAABZL010000001_1_4588 or BAABZL010000001_1_4601 or BAABZL010000001_1_5362 or BAABZL010000001_1_5822. KEGG R00579; MetaNetX MNXR106589.
- L-Serine <=> D-Serine in the cytosol. serine racemase (EC 5.1.1.10, 5.1.1.1), encoded by BAABZL010000001_1_2180 or BAABZL010000001_1_2343 or BAABZL010000001_1_3179 or BAABZL010000001_1_4588 or BAABZL010000001_1_4601 or BAABZL010000001_1_5362 or BAABZL010000001_1_5822. KEGG R00589; MetaNetX MNXR104348.
- Ornithine <=> D-Ornithine in the cytosol. ornithine racemase (EC 5.1.1.10, 5.1.1.1), encoded by BAABZL010000001_1_2180 or BAABZL010000001_1_2343 or BAABZL010000001_1_3179 or BAABZL010000001_1_4588 or BAABZL010000001_1_4601 or BAABZL010000001_1_5362 or BAABZL010000001_1_5822. KEGG R00672; MetaNetX MNXR106636.
- L-Cysteine <=> D-Cysteine in the cytosol. 2-Amino-3-mercaptopropionic acid racemase (EC 5.1.1.10, 5.1.1.1), encoded by BAABZL010000001_1_2180 or BAABZL010000001_1_2343 or BAABZL010000001_1_3179 or BAABZL010000001_1_4588 or BAABZL010000001_1_4601 or BAABZL010000001_1_5362 or BAABZL010000001_1_5822. KEGG R00903; MetaNetX MNXR106740.
- L-Amino acid <=> D-Amino acid in the cytosol. amino-acid racemase (EC 5.1.1.10, 5.1.1.1), encoded by BAABZL010000001_1_2180 or BAABZL010000001_1_2343 or BAABZL010000001_1_3179 or BAABZL010000001_1_4588 or BAABZL010000001_1_4601 or BAABZL010000001_1_5362 or BAABZL010000001_1_5822. KEGG R01265; MetaNetX MNXR106895.

Genes: BAABZL010000001_1_2180, BAABZL010000001_1_2343, BAABZL010000001_1_3179, BAABZL010000001_1_4588, BAABZL010000001_1_4601, BAABZL010000001_1_5362, BAABZL010000001_1_5822